774.13 (emmamglass/Bacterial_Pathogens_GENRE_Database): Ubiquinone and other terpenoid-quinone biosynthesis
Organism: Bartonella bacilliformis
17 reactions and 12 genes.
The model file names no subsystems; reactions are grouped by the subsystem or pathway that their identifiers have in BiGG, VMH, KEGG or MetaCyc, so a group may be only a fragment of its pathway.
Identifiers like bbk:BARBAKC583_0369 are KEGG genes, often of other species, which seem to stand in for this genome's matching genes.

1. R05614, EC 2.1.1.64
   2-Octaprenyl-3-methyl-5-hydroxy-6-methoxy-1,4-benzoquinone + S-Adenosyl-L-methionine <=> Ubiquinone-8 + S-Adenosyl-homocysteine + 3 H+  (cytosol)
   Genes: bbk:BARBAKC583_0369 or kfl:Kfla_2724

2. S-Adenosyl-L-Methionine:3-(All-Trans-Octaprenyl)Benzene-1,2-Diol 2-O-Methyltransferase, EC 2.1.1.222
   2-Octaprenyl-6-hydroxyphenol + S-Adenosyl-L-methionine <=> 2-Octaprenyl-6-methoxyphenol + S-Adenosyl-homocysteine + H+  (cytosol)
   Genes: bbk:BARBAKC583_0369 or kfl:Kfla_2724

3. S-Adenosyl-L-Methionine:3-Polyprenylcatechol 1-O-Methyltransferase;, EC 2.1.1.-, 2.1.1.222
   3-Polyprenylcatechol + S-Adenosyl-L-methionine <=> 2-Polyprenyl-6-methoxyphenol + S-Adenosyl-homocysteine + H+  (cytosol)
   Genes: bbk:BARBAKC583_0369 or kfl:Kfla_2724

4. R08781, EC 2.1.1.114, 2.1.1.64
   2-Polyprenyl-3-methyl-5-hydroxy-6-methoxy-1,4-benzoquinone + S-Adenosyl-L-methionine <=> Q + S-Adenosyl-homocysteine  (cytosol)
   Genes: bbk:BARBAKC583_0369 or kfl:Kfla_2724

5. R08774, EC 2.1.1.201
   S-Adenosyl-L-methionine + 2-Polyprenyl-6-methoxy-1,4-benzoquinone <=> 2-Polyprenyl-3-methyl-6-methoxy-1,4-benzoquinone + S-Adenosyl-homocysteine + H+  (cytosol)
   Genes: bbk:BARBAKC583_1347

6. S-Adenosyl-L-Methione:Demethylmenaquinone Methyltransferase, EC 2.1.1.163
   2dmmq7 + S-Adenosyl-L-methionine <=> S-Adenosyl-homocysteine + H+ + mql7  (cytosol)
   Genes: bbk:BARBAKC583_1347

7. S-adenosyl-L-methione:demethylmenaquinol methyltransferase, EC 2.1.1.163
   Demethylmenaquinol + S-Adenosyl-L-methionine <=> S-Adenosyl-homocysteine + H+ + Menaquinol  (cytosol)
   Genes: bbk:BARBAKC583_1347

8. Nadh:Menaquinone Oxidoreductase, EC 1.6.5.2
   NADH + H+ + mql7 <=> NAD + Menaquinol  (cytosol)
   Genes: dat:HRM2_16600 or mpw:MPR_3659 or esj:SJ05684_b55300

9. R08773, EC 1.14.13.-
   O2 + 2-Polyprenyl-6-methoxyphenol <=> 2-Polyprenyl-6-methoxy-1,4-benzoquinone + H2O  (cytosol)
   Genes: bbk:BARBAKC583_0816 or bbk:BARBAKC583_0092

10. chorismate pyruvate-lyase (4-hydroxybenzoate-forming), EC 4.1.3.40
   Chorismate => 4-Hydroxybenzoate + Pyruvate  (cytosol)
   Genes: bbk:BARBAKC583_0971

11. All-Trans-Octaprenyl-Diphosphate:4-Hydroxybenzoate 3-Octaprenyltransferase, EC 2.5.1.-, 2.5.1.39
   4-Hydroxybenzoate + Farnesylfarnesylgeraniol => 3-Octaprenyl-4-hydroxybenzoate + PPi + H+  (cytosol)
   Genes: bbk:BARBAKC583_0393

12. Polyisopentenylpyrolinate:4-hydroxybenzoate nonaprenyltransferase, EC 2.5.1.-, 2.5.1.39
   Polyprenyl diphosphate + 4-Hydroxybenzoate <=> 4-Hydroxy-3-polyprenylbenzoate + PPi + H+  (cytosol)
   Genes: bbk:BARBAKC583_0393

13. rxn03397_c, EC 2.1.1.201
   S-Adenosyl-L-methionine + 2-Octaprenyl-6-methoxy-1,4-benzoquinone => 2-Octaprenyl-3-methyl-6-methoxy-1,4-benzoquinone + S-Adenosyl-homocysteine + H+  (cytosol)
   Genes: bbk:BARBAKC583_1347

14. rxn04674, EC 2.1.1.163
   Demethylphylloquinone + S-Adenosyl-L-methionine => S-Adenosyl-homocysteine + H+ + Vitamin K1  (cytosol)
   Genes: bbk:BARBAKC583_1347

15. Nadh:Phylloquinone Oxidoreductase, EC 1.6.5.2
   Vitamin K1 + AH2 <=> Phytonadiol + A  (cytosol)
   Genes: dat:HRM2_16600 or mpw:MPR_3659 or esj:SJ05684_b55300

16. Tyrosine Transaminase, EC 2.6.1.1, 2.6.1.5, 2.6.1.57
   2-Oxoglutarate + L-Tyrosine <=> p-hydroxyphenylpyruvate + L-Glutamate  (cytosol)
   Genes: bbk:BARBAKC583_0979

17. 4-Hydroxybenzoyl-CoA hydrolase, EC 3.1.2.23
   4-Hydroxybenzoyl-CoA + H2O => CoA + H+ + 4-Hydroxybenzoate  (cytosol)
   Genes: axe:P40_15100